# Biosynthesis of amino acids - Pseudomonas bambusae
KEGG pathway pbab01230
Organism: Pseudomonas bambusae (Prokaryotes > Bacteria > other Gammaproteobacteria > Pseudomonas)
Genes are placed on KEGG's reference pathway by orthology. The organism may not use every step.
Only part of this genome's gene assignments is listed here.
Class: Pathway map

## Valine/isoleucine biosynthesis, pyruvate => valine / 2-oxobutanoate => isoleucine (module M00019, complete in this genome)
1. Pyruvate => (S)-2-Acetolactate. (S)-2-Acetolactate + CO2 <=> 2 Pyruvate (R00226, EC 2.2.1.6). Catalysed by acetolactate synthase I/III small subunit: ilvN (AAEO81_04725).
2. (S)-2-Acetolactate <=> 3-Hydroxy-3-methyl-2-oxobutanoic acid (R05071, EC 1.1.1.86). Catalysed by ketol-acid reductoisomerase: ilvC (AAEO81_04730).
3. 3-Hydroxy-3-methyl-2-oxobutanoic acid => (R)-2,3-Dihydroxy-3-methylbutanoate. (R)-2,3-Dihydroxy-3-methylbutanoate + NADP+ <=> 3-Hydroxy-3-methyl-2-oxobutanoic acid + NADPH + H+ (R04440, EC 1.1.1.86). Catalysed by ketol-acid reductoisomerase: ilvC.
* Alternative to steps 2-3: (S)-2-Acetolactate => (R)-2,3-Dihydroxy-3-methylbutanoate. (R)-2,3-Dihydroxy-3-methylbutanoate + NADP+ <=> (S)-2-Acetolactate + NADPH + H+ (R04439, EC 1.1.1.86). Catalysed by ketol-acid reductoisomerase: ilvC.
4. (R)-2,3-Dihydroxy-3-methylbutanoate => 3-Methyl-2-oxobutanoic acid. (R)-2,3-Dihydroxy-3-methylbutanoate <=> 3-Methyl-2-oxobutanoic acid + H2O (R04441, EC 4.2.1.9). Catalysed by dihydroxy-acid dehydratase: ilvD (AAEO81_02005).
5. 3-Methyl-2-oxobutanoic acid <=> L-Valine. Reaction R01214.
6. New starting compound: 2-Oxobutanoate => (S)-2-Aceto-2-hydroxybutanoate. Pyruvate + 2-Oxobutanoate <=> (S)-2-Aceto-2-hydroxybutanoate + CO2 (R08648, EC 2.2.1.6). Catalysed by acetolactate synthase I/III small subunit: ilvN.
7. (S)-2-Aceto-2-hydroxybutanoate <=> (R)-3-Hydroxy-3-methyl-2-oxopentanoate (R05069, EC 1.1.1.86). Catalysed by ketol-acid reductoisomerase: ilvC.
8. (R)-3-Hydroxy-3-methyl-2-oxopentanoate => (R)-2,3-Dihydroxy-3-methylpentanoate. (R)-2,3-Dihydroxy-3-methylpentanoate + NADP+ <=> (R)-3-Hydroxy-3-methyl-2-oxopentanoate + NADPH + H+ (R05068, EC 1.1.1.86). Catalysed by ketol-acid reductoisomerase: ilvC.
9. (R)-2,3-Dihydroxy-3-methylpentanoate => (S)-3-Methyl-2-oxopentanoic acid. (R)-2,3-Dihydroxy-3-methylpentanoate <=> (S)-3-Methyl-2-oxopentanoic acid + H2O (R05070, EC 4.2.1.9). Catalysed by dihydroxy-acid dehydratase: ilvD.
10. (S)-3-Methyl-2-oxopentanoic acid <=> L-Isoleucine. Reaction R02199.

## Lysine biosynthesis, succinyl-DAP pathway, aspartate => lysine (module M00016, complete in this genome)
1. L-Aspartate => 4-Phospho-L-aspartate. Reaction R00480.
2. 4-Phospho-L-aspartate => L-Aspartate 4-semialdehyde. L-Aspartate 4-semialdehyde + Orthophosphate + NADP+ <=> 4-Phospho-L-aspartate + NADPH + H+ (R02291, EC 1.2.1.11). Catalysed by aspartate-semialdehyde dehydrogenase: asd (AAEO81_20605).
3. L-Aspartate 4-semialdehyde => (2S,4S)-4-Hydroxy-2,3,4,5-tetrahydrodipicolinate. L-Aspartate 4-semialdehyde + Pyruvate <=> (2S,4S)-4-Hydroxy-2,3,4,5-tetrahydrodipicolinate + H2O (R10147, EC 4.3.3.7). Catalysed by 4-hydroxy-tetrahydrodipicolinate synthase: dapA (AAEO81_08365).
4. (2S,4S)-4-Hydroxy-2,3,4,5-tetrahydrodipicolinate => 2,3,4,5-Tetrahydrodipicolinate. 2,3,4,5-Tetrahydrodipicolinate + NAD+ + H2O <=> (2S,4S)-4-Hydroxy-2,3,4,5-tetrahydrodipicolinate + NADH + H+ (R04198, EC 1.17.1.8). Catalysed by 4-hydroxy-tetrahydrodipicolinate reductase: dapB (AAEO81_26585). Alternatively: 2,3,4,5-Tetrahydrodipicolinate + NADP+ + H2O <=> (2S,4S)-4-Hydroxy-2,3,4,5-tetrahydrodipicolinate + NADPH + H+ (R04199, EC 1.17.1.8). Catalysed by 4-hydroxy-tetrahydrodipicolinate reductase: dapB.
5. 2,3,4,5-Tetrahydrodipicolinate => N-Succinyl-2-L-amino-6-oxoheptanedioate. Succinyl-CoA + 2,3,4,5-Tetrahydrodipicolinate + H2O <=> CoA + N-Succinyl-2-L-amino-6-oxoheptanedioate (R04365, EC 2.3.1.117). Catalysed by 2,3,4,5-tetrahydropyridine-2,6-dicarboxylate N-succinyltransferase: dapD (AAEO81_24755).
6. N-Succinyl-2-L-amino-6-oxoheptanedioate => N-Succinyl-LL-2,6-diaminoheptanedioate. Reaction R04475.
7. N-Succinyl-LL-2,6-diaminoheptanedioate => LL-2,6-Diaminoheptanedioate. Reaction R02734.
8. LL-2,6-Diaminoheptanedioate => meso-2,6-Diaminoheptanedioate. Reaction R02735.
9. meso-2,6-Diaminoheptanedioate => L-Lysine. meso-2,6-Diaminoheptanedioate <=> L-Lysine + CO2 (R00451, EC 4.1.1.20). Catalysed by diaminopimelate decarboxylase: lysA (AAEO81_29990).

## Glycolysis, core module involving three-carbon compounds (module M00002, complete in this genome)
1. Glycerone phosphate <=> D-Glyceraldehyde 3-phosphate. D-Glyceraldehyde 3-phosphate <=> Glycerone phosphate (R01015, EC 5.3.1.1). Catalysed by triosephosphate isomerase (TIM): tpiA (AAEO81_26540).
2. D-Glyceraldehyde 3-phosphate <=> 3-Phospho-D-glyceroyl phosphate. D-Glyceraldehyde 3-phosphate + Orthophosphate + NAD+ <=> 3-Phospho-D-glyceroyl phosphate + NADH + H+ (R01061, EC 1.2.1.12). Catalysed by glyceraldehyde 3-phosphate dehydrogenase (phosphorylating): AAEO81_12370.
3. 3-Phospho-D-glyceroyl phosphate <=> 3-Phospho-D-glycerate. Reaction R01512.
4. 3-Phospho-D-glycerate <=> 2-Phospho-D-glycerate. 2-Phospho-D-glycerate <=> 3-Phospho-D-glycerate (R01518, EC 5.4.2.12). Catalysed by 2,3-bisphosphoglycerate-independent phosphoglycerate mutase: gpmI (AAEO81_29210).
5. 2-Phospho-D-glycerate <=> Phosphoenolpyruvate. 2-Phospho-D-glycerate <=> Phosphoenolpyruvate + H2O (R00658, EC 4.2.1.11). Catalysed by enolase 1/2/3: eno (AAEO81_24625).
6. Phosphoenolpyruvate => Pyruvate. ATP + Pyruvate <=> ADP + Phosphoenolpyruvate (R00200, EC 2.7.1.40). Catalysed by pyruvate kinase: pyk (AAEO81_06580).

## Shikimate pathway, phosphoenolpyruvate + erythrose-4P => chorismate (module M00022, complete in this genome)
1. Phosphoenolpyruvate + D-Erythrose 4-phosphate => 2-Dehydro-3-deoxy-D-arabino-heptonate 7-phosphate. Phosphoenolpyruvate + D-Erythrose 4-phosphate + H2O <=> 2-Dehydro-3-deoxy-D-arabino-heptonate 7-phosphate + Orthophosphate (R01826, EC 2.5.1.54). Catalysed by 3-deoxy-7-phosphoheptulonate synthase: AAEO81_14350.
2. 2-Dehydro-3-deoxy-D-arabino-heptonate 7-phosphate => 3-Dehydroquinate. 2-Dehydro-3-deoxy-D-arabino-heptonate 7-phosphate <=> 3-Dehydroquinate + Orthophosphate (R03083, EC 4.2.3.4). Catalysed by 3-dehydroquinate synthase: aroB (AAEO81_28575).
3. 3-Dehydroquinate => 3-Dehydroshikimate. Reaction R03084.
4. 3-Dehydroshikimate => Shikimate. Reaction R02413.
5. Shikimate => Shikimate 3-phosphate. ATP + Shikimate <=> ADP + Shikimate 3-phosphate (R02412, EC 2.7.1.71). Catalysed by shikimate kinase: aroK (AAEO81_28580).
6. Shikimate 3-phosphate => 5-O-(1-Carboxyvinyl)-3-phosphoshikimate. Reaction R03460.
7. 5-O-(1-Carboxyvinyl)-3-phosphoshikimate => Chorismate. 5-O-(1-Carboxyvinyl)-3-phosphoshikimate <=> Chorismate + Orthophosphate (R01714, EC 4.2.3.5). Catalysed by chorismate synthase: aroC (AAEO81_11315).

## Pentose phosphate pathway, non-oxidative phase, fructose-6P => ribose-5P (module M00007, complete in this genome)
1. D-Fructose 6-phosphate + D-Glyceraldehyde 3-phosphate <=> D-Erythrose 4-phosphate + D-Xylulose 5-phosphate (R01067, EC 2.2.1.1). Catalysed by transketolase: tkt (AAEO81_00410).
2. D-Erythrose 4-phosphate + D-Fructose 6-phosphate <=> Sedoheptulose 7-phosphate + D-Glyceraldehyde 3-phosphate. Sedoheptulose 7-phosphate + D-Glyceraldehyde 3-phosphate <=> D-Erythrose 4-phosphate + D-Fructose 6-phosphate (R08575, EC 2.2.1.2). Catalysed by transaldolase: tal (AAEO81_12470).
3. Sedoheptulose 7-phosphate + D-Glyceraldehyde 3-phosphate <=> D-Ribose 5-phosphate + D-Xylulose 5-phosphate (R01641, EC 2.2.1.1). Catalysed by transketolase: tkt.
4. D-Xylulose 5-phosphate <=> D-Ribulose 5-phosphate. Reaction R01529.
5. D-Ribulose 5-phosphate <=> D-Ribose 5-phosphate. D-Ribose 5-phosphate <=> D-Ribulose 5-phosphate (R01056, EC 5.3.1.6). Catalysed by ribose 5-phosphate isomerase A: rpiA (AAEO81_28995).

## Tryptophan biosynthesis, chorismate => tryptophan (module M00023, complete in this genome)
1. Chorismate => Anthranilate. Chorismate + Ammonia <=> Anthranilate + Pyruvate + H2O (R00985, EC 4.1.3.27). Catalysed by anthranilate synthase component I: trpE (AAEO81_03180). Alternatively: Chorismate + L-Glutamine <=> Anthranilate + Pyruvate + L-Glutamate (R00986, EC 4.1.3.27). Catalysed by anthranilate synthase component I: trpE.
2. Anthranilate => N-(5-Phospho-D-ribosyl)anthranilate. Reaction R01073.
3. N-(5-Phospho-D-ribosyl)anthranilate => 1-(2-Carboxyphenylamino)-1-deoxy-D-ribulose 5-phosphate. Reaction R03509.
4. 1-(2-Carboxyphenylamino)-1-deoxy-D-ribulose 5-phosphate => Indoleglycerol phosphate. Reaction R03508.
5. Indoleglycerol phosphate => L-Tryptophan. L-Serine + Indoleglycerol phosphate <=> L-Tryptophan + D-Glyceraldehyde 3-phosphate + H2O (R02722, EC 4.2.1.20). Catalysed by tryptophan synthase alpha chain: trpA (AAEO81_01035).

## Phenylalanine biosynthesis, chorismate => phenylpyruvate => phenylalanine (module M00024, complete in this genome)
1. Chorismate <=> Prephenate (R01715, EC 5.4.99.5). Catalysed by chorismate mutase / prephenate dehydratase: pheA (AAEO81_09430).
2. Prephenate => Phenylpyruvate. Prephenate <=> Phenylpyruvate + H2O + CO2 (R01373, EC 4.2.1.51). Catalysed by chorismate mutase / prephenate dehydratase: pheA.
3. Phenylpyruvate => L-Phenylalanine. L-Phenylalanine + 2-Oxoglutarate <=> Phenylpyruvate + L-Glutamate (R00694, EC 2.6.1.57, 2.6.1.9). Catalysed by histidinol-phosphate aminotransferase: hisC (AAEO81_06065), hisC (AAEO81_09435); aromatic-amino-acid transaminase: AAEO81_20370.

## Cysteine biosynthesis, serine => cysteine (module M00021, complete in this genome)
1. L-Serine => O-Acetyl-L-serine. L-Serine + Acetyl-CoA <=> O-Acetyl-L-serine + CoA (R00586, EC 2.3.1.30). Catalysed by serine O-acetyltransferase: epsC (AAEO81_01915), cysE (AAEO81_25335).
2. O-Acetyl-L-serine + Hydrogen sulfide => L-Cysteine. O-Acetyl-L-serine + Hydrogen sulfide <=> L-Cysteine + Acetate (R00897, EC 2.5.1.47). Catalysed by cysteine synthase: cysK (AAEO81_08585).

## Citrate cycle, first carbon oxidation, oxaloacetate => 2-oxoglutarate (module M00010, complete in this genome)
1. Oxaloacetate + Acetyl-CoA => Citrate. Citrate + CoA <=> Acetyl-CoA + H2O + Oxaloacetate (R00351, EC 2.3.3.1, 2.3.3.5). Catalysed by citrate synthase: gltA (AAEO81_20510); 2-methylcitrate synthase: prpC (AAEO81_14415).
2. Citrate => Isocitrate. Citrate <=> cis-Aconitate + H2O (R01325, EC 4.2.1.3). Catalysed by aconitate hydratase 2 / 2-methylisocitrate dehydratase: acnB (AAEO81_23000); aconitate hydratase A / 2-methylisocitrate dehydratase: acnA (AAEO81_21050). Then: Isocitrate <=> cis-Aconitate + H2O (R01900, EC 4.2.1.3). Catalysed by aconitate hydratase 2 / 2-methylisocitrate dehydratase: acnB; aconitate hydratase A / 2-methylisocitrate dehydratase: acnA. Alternatively: Citrate <=> Isocitrate (R01324, EC 4.2.1.3). Catalysed by aconitate hydratase 2 / 2-methylisocitrate dehydratase: acnB; aconitate hydratase A / 2-methylisocitrate dehydratase: acnA.
3. Isocitrate => 2-Oxoglutarate. Reaction R01899 then R00268 or R00267 or R00709.

## Ornithine biosynthesis, glutamate => ornithine (module M00028, partly present)
1. L-Glutamate => N-Acetyl-L-glutamate. Acetyl-CoA + L-Glutamate <=> CoA + N-Acetyl-L-glutamate (R00259, EC 2.3.1.1). Catalysed by amino-acid N-acetyltransferase: argA (AAEO81_29590).
2. N-Acetyl-L-glutamate => N-Acetyl-L-glutamate 5-phosphate. ATP + N-Acetyl-L-glutamate <=> ADP + N-Acetyl-L-glutamate 5-phosphate (R02649, EC 2.7.2.8). Catalysed by acetylglutamate kinase: argB (AAEO81_00140).
3. N-Acetyl-L-glutamate 5-phosphate => N-Acetyl-L-glutamate 5-semialdehyde. N-Acetyl-L-glutamate 5-semialdehyde + Orthophosphate + NADP+ <=> N-Acetyl-L-glutamate 5-phosphate + NADPH + H+ (R03443, EC 1.2.1.38). Catalysed by N-acetyl-gamma-glutamyl-phosphate reductase: argC (AAEO81_03245), argC (AAEO81_20790).
4. N-Acetyl-L-glutamate 5-semialdehyde => N-Acetylornithine. Reaction R02283.
5. N-Acetylornithine => L-Ornithine. N-Acetylornithine + H2O <=> Acetate + L-Ornithine (R00669, EC 3.5.1.16). Catalysed by acetylornithine deacetylase: argE (AAEO81_20740), argE (AAEO81_29595).

## Threonine biosynthesis, aspartate => homoserine => threonine (module M00018, partly present)
1. L-Aspartate => 4-Phospho-L-aspartate. Reaction R00480.
2. 4-Phospho-L-aspartate => L-Aspartate 4-semialdehyde. Reaction R02291 (asd), as in step 2 of module M00016.
3. L-Aspartate 4-semialdehyde => L-Homoserine. L-Homoserine + NAD+ <=> L-Aspartate 4-semialdehyde + NADH + H+ (R01773, EC 1.1.1.3). Catalysed by homoserine dehydrogenase: AAEO81_25035. Alternatively: L-Homoserine + NADP+ <=> L-Aspartate 4-semialdehyde + NADPH + H+ (R01775, EC 1.1.1.3). Catalysed by homoserine dehydrogenase: AAEO81_25035.
4. L-Homoserine => O-Phospho-L-homoserine. Reaction R01771.
5. O-Phospho-L-homoserine => L-Threonine. O-Phospho-L-homoserine + H2O <=> L-Threonine + Orthophosphate (R01466, EC 4.2.3.1). Catalysed by threonine synthase: thrC (AAEO81_25030).

## Isoleucine biosynthesis, pyruvate => 2-oxobutanoate (module M00535, partly present)
1. Pyruvate => (R)-2-Methylmalate. Reaction R07399.
2. (R)-2-Methylmalate => 2-Methylmaleate. (R)-2-Methylmalate <=> 2-Methylmaleate + H2O (R03896, EC 4.2.1.35). Catalysed by 3-isopropylmalate/(R)-2-methylmalate dehydratase large subunit: leuC (AAEO81_20620), leuC (AAEO81_20995); 3-isopropylmalate/(R)-2-methylmalate dehydratase small subunit: leuD (AAEO81_20615), leuD (AAEO81_21000).
3. 2-Methylmaleate => D-erythro-3-Methylmalate. 2-Methylmaleate + H2O <=> D-erythro-3-Methylmalate (R03898, EC 4.2.1.35). Catalysed by 3-isopropylmalate/(R)-2-methylmalate dehydratase large subunit: leuC; 3-isopropylmalate/(R)-2-methylmalate dehydratase small subunit: leuD.
4. D-erythro-3-Methylmalate => 2-Oxobutanoate. 2-Oxobutanoate + CO2 + NADH + H+ <=> D-erythro-3-Methylmalate + NAD+ (R00994, EC 1.1.1.85). Catalysed by 3-isopropylmalate dehydrogenase: leuB (AAEO81_20610).

## Serine biosynthesis, glycerate-3P => serine (module M00020, partly present)
1. 3-Phospho-D-glycerate <=> 3-Phosphonooxypyruvate. Reaction R01513.
2. 3-Phosphonooxypyruvate <=> O-Phospho-L-serine. O-Phospho-L-serine + 2-Oxoglutarate <=> 3-Phosphonooxypyruvate + L-Glutamate (R04173, EC 2.6.1.52). Catalysed by phosphoserine aminotransferase: serC (AAEO81_09425).
3. O-Phospho-L-serine => L-Serine. O-Phospho-L-serine + H2O <=> L-Serine + Orthophosphate (R00582, EC 3.1.3.3). Catalysed by phosphoserine phosphatase: serB (AAEO81_27975).

## Proline biosynthesis, glutamate => proline (module M00015, partly present)
1. L-Glutamate => L-Glutamyl 5-phosphate. ATP + L-Glutamate <=> ADP + L-Glutamyl 5-phosphate (R00239, EC 2.7.2.11). Catalysed by glutamate 5-kinase: proB (AAEO81_18490), proB (AAEO81_27095).
2. L-Glutamyl 5-phosphate => L-Glutamate 5-semialdehyde. Reaction R03313.
3. L-Glutamate 5-semialdehyde => (S)-1-Pyrroline-5-carboxylate. L-Glutamate 5-semialdehyde <=> (S)-1-Pyrroline-5-carboxylate + H2O (R03314). Non-enzymatic.
4. (S)-1-Pyrroline-5-carboxylate => L-Proline. L-Proline + NADP+ <=> (S)-1-Pyrroline-5-carboxylate + NADPH + H+ (R01251, EC 1.5.1.2). Catalysed by pyrroline-5-carboxylate reductase: proC (AAEO81_02205).

## Further reactions
* L-Homocysteine => L-Methionine. 5-Methyltetrahydrofolate + L-Homocysteine <=> Tetrahydrofolate + L-Methionine (R00946, EC 2.1.1.13). Catalysed by 5-methyltetrahydrofolate--homocysteine methyltransferase: metH (AAEO81_14715).
* N-Acetyl-L-citrulline => L-Citrulline. N-Acetyl-L-citrulline + H2O <=> Acetate + L-Citrulline (R09107, EC 3.5.1.16). Catalysed by acetylornithine deacetylase: argE.
* L-Methionine => S-Adenosyl-L-methionine. Orthophosphate + Diphosphate + S-Adenosyl-L-methionine <=> ATP + L-Methionine + H2O (R00177, EC 2.5.1.6). Catalysed by S-adenosylmethionine synthetase: metK (AAEO81_02495).
* L-Cystathionine => L-Cysteine. L-Cystathionine + H2O <=> L-Cysteine + Ammonia + 2-Oxobutanoate (R01001, EC 4.4.1.1). Catalysed by cystathionine gamma-lyase: AAEO81_17040.
* Carbamoyl phosphate + L-Ornithine => L-Citrulline. Carbamoyl phosphate + L-Ornithine <=> Orthophosphate + L-Citrulline (R01398, EC 2.1.3.3). Catalysed by ornithine carbamoyltransferase: argF (AAEO81_24315).
* D-Fructose 1,6-bisphosphate <=> D-Glyceraldehyde 3-phosphate. D-Fructose 1,6-bisphosphate <=> Glycerone phosphate + D-Glyceraldehyde 3-phosphate (R01068, EC 4.1.2.13). Catalysed by fructose-bisphosphate aldolase, class II: fba (AAEO81_02530).
* 3-(4-Hydroxyphenyl)pyruvate => L-Tyrosine. L-Tyrosine + 2-Oxoglutarate <=> 3-(4-Hydroxyphenyl)pyruvate + L-Glutamate (R00734, EC 2.6.1.57, 2.6.1.9). Catalysed by histidinol-phosphate aminotransferase: hisC; aromatic-amino-acid transaminase: AAEO81_20370.
* Prephenate => L-Arogenate. Oxaloacetate + L-Arogenate <=> L-Aspartate + Prephenate (R01731, EC 2.6.1.57). Catalysed by aromatic-amino-acid transaminase: AAEO81_20370.
* L-Arogenate => L-Phenylalanine. L-Arogenate <=> L-Phenylalanine + H2O + CO2 (R00691, EC 4.2.1.51). Catalysed by chorismate mutase / prephenate dehydratase: pheA.
* D-Ribose 5-phosphate => 5-Phospho-alpha-D-ribose 1-diphosphate. ATP + D-Ribose 5-phosphate <=> AMP + 5-Phospho-alpha-D-ribose 1-diphosphate (R01049, EC 2.7.6.1). Catalysed by ribose-phosphate pyrophosphokinase: AAEO81_04945.
* 5-Phospho-alpha-D-ribose 1-diphosphate => 1-(5-Phospho-D-ribosyl)-ATP. 1-(5-Phospho-D-ribosyl)-ATP + Diphosphate <=> ATP + 5-Phospho-alpha-D-ribose 1-diphosphate (R01071, EC 2.4.2.17). Catalysed by ATP phosphoribosyltransferase: hisG (AAEO81_06055).
* Phosphoribosyl-AMP => 5-(5-Phospho-D-ribosylaminoformimino)-1-(5-phosphoribosyl)-imidazole-4-carboxamide. Phosphoribosyl-AMP + H2O <=> 5-(5-Phospho-D-ribosylaminoformimino)-1-(5-phosphoribosyl)-imidazole-4-carboxamide (R04037, EC 3.5.4.19). Catalysed by phosphoribosyl-AMP cyclohydrolase: hisI (AAEO81_28710).
* N-(5'-Phospho-D-1'-ribulosylformimino)-5-amino-1-(5''-phospho-D-ribosyl)-4-imidazolecarboxamide => D-erythro-1-(Imidazol-4-yl)glycerol 3-phosphate. N-(5'-Phospho-D-1'-ribulosylformimino)-5-amino-1-(5''-phospho-D-ribosyl)-4-imidazolecarboxamide + L-Glutamine <=> D-erythro-1-(Imidazol-4-yl)glycerol 3-phosphate + 1-(5'-Phosphoribosyl)-5-amino-4-imidazolecarboxamide + L-Glutamate (R04558, EC 4.3.2.10). Catalysed by imidazole glycerol-phosphate synthase subunit HisF: hisF (AAEO81_29240); imidazole glycerol-phosphate synthase subunit HisH: hisH (AAEO81_29255).
* 3-(Imidazol-4-yl)-2-oxopropyl phosphate => L-Histidinol phosphate. L-Histidinol phosphate + 2-Oxoglutarate <=> 3-(Imidazol-4-yl)-2-oxopropyl phosphate + L-Glutamate (R03243, EC 2.6.1.9). Catalysed by histidinol-phosphate aminotransferase: hisC.
* Pyruvate => Oxaloacetate. ATP + Pyruvate + HCO3- <=> ADP + Orthophosphate + Oxaloacetate (R00344, EC 6.4.1.1). Catalysed by pyruvate carboxylase subunit B: oadA (AAEO81_00440).
* 3-Methyl-2-oxobutanoic acid => alpha-Isopropylmalate. alpha-Isopropylmalate + CoA <=> Acetyl-CoA + 3-Methyl-2-oxobutanoic acid + H2O (R01213, EC 2.3.3.13). Catalysed by 2-isopropylmalate synthase: leuA (AAEO81_25225).
* alpha-Isopropylmalate => (2R,3S)-3-Isopropylmalate. (2R,3S)-3-Isopropylmalate <=> alpha-Isopropylmalate (R10170, EC 4.2.1.33). Catalysed by 3-isopropylmalate/(R)-2-methylmalate dehydratase large subunit: leuC; 3-isopropylmalate/(R)-2-methylmalate dehydratase small subunit: leuD.
* (2R,3S)-3-Isopropylmalate => 4-Methyl-2-oxopentanoate. (2R,3S)-3-Isopropylmalate + NAD+ <=> 4-Methyl-2-oxopentanoate + CO2 + NADH + H+ (R10052, EC 1.1.1.85). Catalysed by 3-isopropylmalate dehydrogenase: leuB.
* L-Aspartate => L-Asparagine. ATP + L-Aspartate + L-Glutamine + H2O <=> AMP + Diphosphate + L-Asparagine + L-Glutamate (R00578, EC 6.3.5.4). Catalysed by asparagine synthase (glutamine-hydrolysing): AAEO81_23655.
* L-Glutamate => L-Glutamine. ATP + L-Glutamate + Ammonia <=> ADP + Orthophosphate + L-Glutamine (R00253, EC 6.3.1.2). Catalysed by glutamine synthetase: AAEO81_29100.
* L-Glutamine => L-Glutamate. 2 L-Glutamate + NADP+ <=> L-Glutamine + 2-Oxoglutarate + NADPH + H+ (R00114, EC 1.4.1.13). Catalysed by glutamate synthase (NADPH) large chain: gltB (AAEO81_28565).
* (S)-1-Pyrroline-5-carboxylate => L-Proline. L-Proline + NAD+ <=> (S)-1-Pyrroline-5-carboxylate + NADH + H+ (R01248, EC 1.5.1.2). Catalysed by pyrroline-5-carboxylate reductase: proC.
* O-Phospho-L-serine => L-Cysteine. O-Phospho-L-serine + Hydrogen sulfide <=> L-Cysteine + Orthophosphate (R07274, EC 2.5.1.47). Catalysed by cysteine synthase: cysK.
* L-Phenylalanine => L-Tyrosine. Tetrahydrobiopterin + L-Phenylalanine + Oxygen <=> Dihydrobiopterin + L-Tyrosine + H2O (R01795, EC 1.14.16.1). Catalysed by phenylalanine-4-hydroxylase: phhA (AAEO81_23385).
* O-Acetyl-L-serine => S-Sulfo-L-cysteine. O-Acetyl-L-serine + Thiosulfate <=> S-Sulfo-L-cysteine + Acetate (R03132, EC 2.5.1.144). Catalysed by S-sulfo-L-cysteine synthase (O-acetyl-L-serine-dependent): cysM (AAEO81_09140).
* L-Histidinol => L-Histidine. L-Histidinol + 2 NAD+ + H2O <=> L-Histidine + 2 NADH + 2 H+ (R01158, EC 1.1.1.23). Catalysed by histidinol dehydrogenase: hisD (AAEO81_06060).

## Modules complete in this genome
* Valine/isoleucine biosynthesis, pyruvate => valine / 2-oxobutanoate => isoleucine (M00019)
* Cysteine biosynthesis, serine => cysteine (M00021)
* Shikimate pathway, phosphoenolpyruvate + erythrose-4P => chorismate (M00022)
* Tryptophan biosynthesis, chorismate => tryptophan (M00023)
* Phenylalanine biosynthesis, chorismate => phenylpyruvate => phenylalanine (M00024)
* Histidine biosynthesis, PRPP => histidine (M00026)
* Citrate cycle, first carbon oxidation, oxaloacetate => 2-oxoglutarate (M00010)
* Glycolysis, core module involving three-carbon compounds (M00002)
* PRPP biosynthesis, ribose-5P => PRPP (M00005)
* Pentose phosphate pathway, non-oxidative phase, fructose-6P => ribose-5P (M00007)
* Lysine biosynthesis, succinyl-DAP pathway, aspartate => lysine (M00016)
* Isoleucine biosynthesis, threonine => 2-oxobutanoate => isoleucine (M00570)
* Leucine biosynthesis, 2-oxoisovalerate => 2-oxoisocaproate (M00432)
